SRR9220159.asm1 (Gibbons-Lab/2021_microbiome_course_data): Membrane Lipid Metabolism
Organism: an organism or community that the file does not name
57 reactions and 25 genes.
The model file names no subsystems; reactions are grouped by the subsystem or pathway that their identifiers have in BiGG, VMH, KEGG or MetaCyc, so a group may be only a fragment of its pathway.

reaction | equation | compartment | EC | gene rule | PMID
Acyl-CoA dehydrogenase (octadecanoyl-CoA) | Flavin adenine dinucleotide oxidized + Stearoyl-CoA (n-C18:0CoA) ⇌ Flavin adenine dinucleotide reduced + Trans-Octadec-2-enoyl-CoA | cytosol | - | k141_227_37 or k141_253_106 | -
3-cis-2-trans-enoyl-CoA isomerase | Octadecenoyl-CoA (n-C18:1CoA) ⇌ Trans-Octadec-2-enoyl-CoA | cytosol | 5.3.3.8 | k141_113_76 or k141_253_103 or k141_262_8 or k141_262_9 or k141_68_65 | -
3-hydroxyacyl-CoA dehydratase (3-hydroxyoctadecanoyl-CoA) | (S)-3-Hydroxyoctadecanoyl-CoA ⇌ H2O + Trans-Octadec-2-enoyl-CoA | cytosol | 4.2.1.134, 4.2.1.17 | k141_113_76 or k141_201_17 or k141_253_103 or k141_262_8 or k141_262_9 or k141_68_65 | -
3-cis-2-trans-enoyl-CoA isomerase | Tetradecenoyl-CoA (n-C14:1CoA) ⇌ Trans-Tetradec-2-enoyl-CoA | cytosol | 5.3.3.8 | k141_113_76 or k141_253_103 or k141_262_8 or k141_262_9 or k141_68_65 | -
Acyl-CoA dehydrogenase (tetradecanoyl-CoA) | Flavin adenine dinucleotide oxidized + Tetradecanoyl-CoA (n-C14:0CoA) ⇌ Flavin adenine dinucleotide reduced + Trans-Tetradec-2-enoyl-CoA | cytosol | 1.3.3.6, 1.3.8.7, 1.3.8.8, 1.3.8.9, 1.3.99.-, 1.3.99.3 | k141_227_37 or k141_253_106 | -
3-hydroxyacyl-CoA dehydratase (3-hydroxytetradecanoyl-CoA) | (S)-3-Hydroxytetradecanoyl-CoA ⇌ H2O + Trans-Tetradec-2-enoyl-CoA | cytosol | 4.2.1.17, 4.2.1.74 | k141_113_76 or k141_201_17 or k141_253_103 or k141_262_7 or k141_262_8 or k141_262_9 or k141_68_65 | -
3-cis-2-trans-enoyl-CoA isomerase | Hexadecenoyl-CoA (n-C16:1CoA) ⇌ Trans-Hexadec-2-enoyl-CoA | cytosol | 5.3.3.8 | k141_113_76 or k141_253_103 or k141_262_8 or k141_262_9 or k141_68_65 | -
Acyl-CoA dehydrogenase (hexadecanoyl-CoA) | Flavin adenine dinucleotide oxidized + Palmitoyl-CoA (n-C16:0CoA) ⇌ Flavin adenine dinucleotide reduced + Trans-Hexadec-2-enoyl-CoA | cytosol | 1.3.3.6, 1.3.8.7, 1.3.8.8, 1.3.8.9, 1.3.99.-, 1.3.99.3 | k141_227_37 or k141_253_106 | -
3-hydroxyacyl-CoA dehydratase (3-hydroxyhexadecanoyl-CoA) | (S)-3-Hydroxyhexadecanoyl-CoA ⇌ H2O + Trans-Hexadec-2-enoyl-CoA | cytosol | 4.2.1.17, 4.2.1.74 | k141_113_76 or k141_201_17 or k141_253_103 or k141_262_8 or k141_262_9 or k141_68_65 | -
3-ketoacyl-CoA thiolase | 3-Oxododecanoyl-CoA + Coenzyme A → Acetyl-CoA + Decanoyl-CoA (n-C10:0CoA) | cytosol | - | k141_113_75 or k141_129_125 or k141_201_16 | -
Acetyl-CoA C-acetyltransferase | 2 Acetyl-CoA ⇌ Acetoacetyl-CoA + Coenzyme A | cytosol | 2.3.1.9 | k141_113_75 or k141_129_125 or k141_201_16 or k141_215_10 or k141_262_5 | -
3-hydroxyacyl-CoA dehydrogenase (acetoacetyl-CoA) | Acetoacetyl-CoA + H+ + Nicotinamide adenine dinucleotide - reduced ⇌ (S)-3-Hydroxybutanoyl-CoA + Nicotinamide adenine dinucleotide | cytosol | 1.1.1.35 | k141_113_76 or k141_201_17 or k141_262_7 | -
3-hydroxyacyl-CoA dehydratase (3-hydroxybutanoyl-CoA) | (S)-3-Hydroxybutanoyl-CoA ⇌ Crotonoyl-CoA + H2O | cytosol | 4.2.1.150, 4.2.1.17, 4.2.1.55 | k141_113_76 or k141_201_17 or k141_253_103 or k141_262_8 or k141_262_9 or k141_68_65 | -
Acyl-CoA dehydrogenase (butanoyl-CoA) | Crotonoyl-CoA + Flavin adenine dinucleotide reduced → Butanoyl-CoA + Flavin adenine dinucleotide oxidized | cytosol | - | k141_258_103 or k141_258_99 | -
Acetyl-CoA C-acyltransferase (butanoyl-CoA) (r) | Acetyl-CoA + Butanoyl-CoA ⇌ 3-Oxohexanoyl-CoA + Coenzyme A | cytosol | 2.3.1.16, 2.3.1.9 | k141_113_75 or k141_129_125 or k141_201_16 or k141_215_10 | -
3-ketoacyl-CoA thiolase | 3-Oxohexanoyl-CoA + Coenzyme A → Acetyl-CoA + Butanoyl-CoA | cytosol | - | k141_113_75 or k141_129_125 or k141_201_16 | -
Acetyl-CoA C-acyltransferase (hexanoyl-CoA) (r) | Acetyl-CoA + Hexanoyl-CoA (n-C6:0CoA) ⇌ 3-Oxooctanoyl-CoA + Coenzyme A | cytosol | 2.3.1.9 | k141_113_75 or k141_129_125 or k141_201_16 or k141_215_10 | -
3-ketoacyl-CoA thiolase | 3-Oxooctanoyl-CoA + Coenzyme A → Acetyl-CoA + Hexanoyl-CoA (n-C6:0CoA) | cytosol | - | k141_113_75 or k141_129_125 or k141_201_16 | -
Acetyl-CoA C-acyltransferase (octanoyl-CoA) (r) | Acetyl-CoA + Octanoyl-CoA (n-C8:0CoA) ⇌ 3-Oxodecanoyl-CoA + Coenzyme A | cytosol | 2.3.1.16, 2.3.1.9 | k141_113_75 or k141_129_125 or k141_201_16 or k141_215_10 | -
3-ketoacyl-CoA thiolase | 3-Oxodecanoyl-CoA + Coenzyme A → Acetyl-CoA + Octanoyl-CoA (n-C8:0CoA) | cytosol | - | k141_113_75 or k141_129_125 or k141_201_16 | -
Acetyl-CoA C-acyltransferase (decanoyl-CoA) (r) | Acetyl-CoA + Decanoyl-CoA (n-C10:0CoA) ⇌ 3-Oxododecanoyl-CoA + Coenzyme A | cytosol | 2.3.1.9 | k141_113_75 or k141_129_125 or k141_201_16 or k141_215_10 | -
3-hydroxyacyl-CoA dehydrogenase (3-oxododecanoyl-CoA) | 3-Oxododecanoyl-CoA + H+ + Nicotinamide adenine dinucleotide - reduced ⇌ (S)-3-Hydroxydodecanoyl-CoA + Nicotinamide adenine dinucleotide | cytosol | 1.1.1.211, 1.1.1.35 | k141_113_76 or k141_201_17 or k141_262_7 | -
3-hydroxyacyl-CoA dehydratase (3-hydroxydodecanoyl-CoA) | (S)-3-Hydroxydodecanoyl-CoA ⇌ Trans-Dodec-2-enoyl-CoA + H2O | cytosol | 4.2.1.17, 4.2.1.74 | k141_113_76 or k141_201_17 or k141_253_103 or k141_262_7 or k141_262_8 or k141_262_9 or k141_68_65 | -
Acyl-CoA dehydrogenase (dodecanoyl-CoA) | Dodecanoyl-CoA (n-C12:0CoA) + Flavin adenine dinucleotide oxidized ⇌ Trans-Dodec-2-enoyl-CoA + Flavin adenine dinucleotide reduced | cytosol | 1.3.3.6, 1.3.8.7, 1.3.8.8, 1.3.99.-, 1.3.99.3 | k141_227_37 or k141_253_106 | -
3-hydroxyacyl-CoA dehydrogenase (3-oxododecanoyl-CoA) | (S)-3-Hydroxydodecanoyl-CoA + Nicotinamide adenine dinucleotide → 3-Oxododecanoyl-CoA + H+ + Nicotinamide adenine dinucleotide - reduced | cytosol | 1.1.1.211, 1.1.1.35 | k141_113_76 or k141_201_17 or k141_206_69 | -
Acetyl-CoA C-acyltransferase (dodecanoyl-CoA) (r) | Acetyl-CoA + Dodecanoyl-CoA (n-C12:0CoA) ⇌ 3-Oxotetradecanoyl-CoA + Coenzyme A | cytosol | 2.3.1.16, 2.3.1.9 | k141_113_75 or k141_129_125 or k141_201_16 or k141_215_10 | -
3-ketoacyl-CoA thiolase | 3-Oxotetradecanoyl-CoA + Coenzyme A → Acetyl-CoA + Dodecanoyl-CoA (n-C12:0CoA) | cytosol | - | k141_113_75 or k141_129_125 or k141_201_16 | -
Acetyl-CoA C-acyltransferase (tetradecanoyl-CoA) (r) | Acetyl-CoA + Tetradecanoyl-CoA (n-C14:0CoA) ⇌ 3-Oxohexadecanoyl-CoA + Coenzyme A | cytosol | 2.3.1.155, 2.3.1.16, 2.3.1.9 | k141_113_75 or k141_129_125 or k141_201_16 or k141_215_10 | -
3-ketoacyl-CoA thiolase | 3-Oxohexadecanoyl-CoA + Coenzyme A → Acetyl-CoA + Tetradecanoyl-CoA (n-C14:0CoA) | cytosol | - | k141_113_75 or k141_129_125 or k141_201_16 | -
Acetyl-CoA acyltransferase (hexadecanoyl-CoA), (r) | 3-Oxooctadecanoyl-CoA + Coenzyme A ⇌ Acetyl-CoA + Palmitoyl-CoA (n-C16:0CoA) | cytosol | - | k141_113_75 or k141_129_125 or k141_201_16 or k141_215_10 | -
Acetyl-CoA carboxylase | Acetyl-CoA + ATP + Bicarbonate → ADP + H+ + Malonyl CoA + Phosphate | cytosol | 6.4.1.2 | k141_107_41 or k141_107_42 or k141_201_41 or k141_253_248 or (k141_107_41 and k141_107_42) or (k141_107_42 and k141_201_41) or (k141_107_42 and k141_253_248) or (k141_107_41 and k141_107_42 and k141_201_41 and k141_253_248) | -
Malonyl-CoA-ACP transacylase | Acyl carrier protein + Malonyl CoA ⇌ Coenzyme A + Malonyl-[acyl-carrier protein] | cytosol | 2.3.1.-, 2.3.1.0, 2.3.1.39, 2.3.1.85, 2.3.1.86 | k141_47_49 or k141_78_20 or (k141_47_47 and k141_47_49) | -
Acetyl-CoA:oxalate CoA-transferase | Acetyl-CoA + Oxalate ⇌ Acetate + Oxalyl-CoA | cytosol | - | k141_201_3 | -
Acetyl-CoA C-acyltransferase (3-oxovaleryl-CoA) | Acetyl-CoA + Propanoyl-CoA ⇌ 3-Ocopentanoyl-CoA + Coenzyme A | cytosol | - | k141_113_75 or k141_129_125 or k141_215_10 | -
3-hydroxyacyl-CoA dehydrogenase (3-hydroxyacyl-CoA dehydrogenase (3-oxovaleryl-CoA)) | 3-Ocopentanoyl-CoA + H+ + Nicotinamide adenine dinucleotide - reduced ⇌ 3-Hydroxypentoyl-CoA + Nicotinamide adenine dinucleotide | cytosol | - | k141_113_76 or k141_206_69 or k141_262_7 | -
3-hydroxyacyl-CoA dehydratase (3-hydroxypentanoyl-CoA) | 3-Hydroxypentoyl-CoA ⇌ H2O + Pent-2-enoyl-CoA | cytosol | - | k141_113_76 or k141_253_103 or k141_262_8 or k141_262_9 or k141_68_65 | -
3-hydroxyacyl-CoA dehydrogenase (3-oxohexadecanoyl-CoA) | 3-Oxohexadecanoyl-CoA + H+ + Nicotinamide adenine dinucleotide - reduced ⇌ (S)-3-Hydroxyhexadecanoyl-CoA + Nicotinamide adenine dinucleotide | cytosol | 1.1.1.211, 1.1.1.35 | k141_113_76 or k141_201_17 or k141_262_7 | -
3-hydroxyacyl-CoA dehydrogenase (3-oxohexadecanoyl-CoA) | (S)-3-Hydroxyhexadecanoyl-CoA + Nicotinamide adenine dinucleotide → 3-Oxohexadecanoyl-CoA + H+ + Nicotinamide adenine dinucleotide - reduced | cytosol | 1.1.1.211, 1.1.1.35 | k141_113_76 or k141_201_17 or k141_206_69 | -
3-hydroxyacyl-CoA dehydrogenase (3-oxotetradecanoyl-CoA) | 3-Oxotetradecanoyl-CoA + H+ + Nicotinamide adenine dinucleotide - reduced ⇌ (S)-3-Hydroxytetradecanoyl-CoA + Nicotinamide adenine dinucleotide | cytosol | 1.1.1.211, 1.1.1.35 | k141_113_76 or k141_201_17 or k141_262_7 | -
3-hydroxyacyl-CoA dehydrogenase (3-oxotetradecanoyl-CoA) | (S)-3-Hydroxytetradecanoyl-CoA + Nicotinamide adenine dinucleotide → 3-Oxotetradecanoyl-CoA + H+ + Nicotinamide adenine dinucleotide - reduced | cytosol | 1.1.1.211, 1.1.1.35 | k141_113_76 or k141_201_17 or k141_206_69 | -
Acyl-CoA dehydrogenase (octanoyl-CoA) | Flavin adenine dinucleotide oxidized + Octanoyl-CoA (n-C8:0CoA) ⇌ Flavin adenine dinucleotide reduced + Trans-Oct-2-enoyl-CoA | cytosol | 1.3.3.6, 1.3.8.7, 1.3.8.8, 1.3.99.-, 1.3.99.3 | k141_227_37 or k141_253_106 | -
3-hydroxyacyl-CoA dehydratase (3-hydroxyoctanoyl-CoA) | (S)-3-Hydroxyoctanoyl-CoA ⇌ H2O + Trans-Oct-2-enoyl-CoA | cytosol | 4.2.1.17, 4.2.1.74 | k141_113_76 or k141_201_17 or k141_253_103 or k141_262_7 or k141_262_8 or k141_262_9 or k141_68_65 | -
3-hydroxyacyl-CoA dehydrogenase (3-oxodecanoyl-CoA) | 3-Oxodecanoyl-CoA + H+ + Nicotinamide adenine dinucleotide - reduced ⇌ (S)-3-Hydroxydecanoyl-CoA + Nicotinamide adenine dinucleotide | cytosol | 1.1.1.211, 1.1.1.35 | k141_113_76 or k141_201_17 or k141_262_7 | -
3-hydroxyacyl-CoA dehydratase (3-hydroxydecanoyl-CoA) | (S)-3-Hydroxydecanoyl-CoA ⇌ Trans-Dec-2-enoyl-CoA + H2O | cytosol | 4.2.1.17, 4.2.1.74 | k141_113_76 or k141_201_17 or k141_253_103 or k141_262_7 or k141_262_8 or k141_262_9 or k141_68_65 | -
Acyl-CoA dehydrogenase (decanoyl-CoA) | Decanoyl-CoA (n-C10:0CoA) + Flavin adenine dinucleotide oxidized ⇌ Trans-Dec-2-enoyl-CoA + Flavin adenine dinucleotide reduced | cytosol | 1.3.99.3 | k141_227_37 or k141_253_106 | -
3-hydroxyacyl-CoA dehydrogenase (3-oxodecanoyl-CoA) | (S)-3-Hydroxydecanoyl-CoA + Nicotinamide adenine dinucleotide → 3-Oxodecanoyl-CoA + H+ + Nicotinamide adenine dinucleotide - reduced | cytosol | 1.1.1.211, 1.1.1.35 | k141_113_76 or k141_201_17 or k141_206_69 | -
Acyl-CoA dehydrogenase (hexanoyl-CoA) | Flavin adenine dinucleotide oxidized + Hexanoyl-CoA (n-C6:0CoA) ⇌ Flavin adenine dinucleotide reduced + Trans-Hex-2-enoyl-CoA | cytosol | 1.3.99.3 | k141_227_37 or k141_253_106 | -
3-hydroxyacyl-CoA dehydratase (3-hydroxyhexanoyl-CoA) | (S)-3-Hydroxyhexanoyl-CoA ⇌ H2O + Trans-Hex-2-enoyl-CoA | cytosol | 4.2.1.17, 4.2.1.74 | k141_113_76 or k141_201_17 or k141_253_103 or k141_262_7 or k141_262_8 or k141_262_9 or k141_68_65 | -
3-hydroxyacyl-CoA dehydrogenase (3-oxooctanoyl-CoA) | 3-Oxooctanoyl-CoA + H+ + Nicotinamide adenine dinucleotide - reduced ⇌ (S)-3-Hydroxyoctanoyl-CoA + Nicotinamide adenine dinucleotide | cytosol | 1.1.1.211, 1.1.1.35 | k141_113_76 or k141_201_17 or k141_262_7 | -
3-hydroxyacyl-CoA dehydrogenase (3-oxooctanoyl-CoA) | (S)-3-Hydroxyoctanoyl-CoA + Nicotinamide adenine dinucleotide → 3-Oxooctanoyl-CoA + H+ + Nicotinamide adenine dinucleotide - reduced | cytosol | 1.1.1.211, 1.1.1.35 | k141_113_76 or k141_201_17 or k141_206_69 | -
Acyl-CoA dehydrogenase (butanoyl-CoA) | Butanoyl-CoA + Flavin adenine dinucleotide oxidized → Crotonoyl-CoA + Flavin adenine dinucleotide reduced | cytosol | 1.3.3.6, 1.3.8.1, 1.3.8.7, 1.3.99.-, 1.3.99.3 | k141_227_37 or k141_253_106 | -
3-hydroxyacyl-CoA dehydrogenase (3-oxohexanoyl-CoA) | 3-Oxohexanoyl-CoA + H+ + Nicotinamide adenine dinucleotide - reduced ⇌ (S)-3-Hydroxyhexanoyl-CoA + Nicotinamide adenine dinucleotide | cytosol | 1.1.1.211, 1.1.1.35 | k141_113_76 or k141_201_17 or k141_262_7 | -
3-hydroxyacyl-CoA dehydrogenase (3-oxohexanoyl-CoA) | (S)-3-Hydroxyhexanoyl-CoA + Nicotinamide adenine dinucleotide → 3-Oxohexanoyl-CoA + H+ + Nicotinamide adenine dinucleotide - reduced | cytosol | 1.1.1.211, 1.1.1.35 | k141_113_76 or k141_201_17 or k141_206_69 | -
3-hydroxyacyl-CoA dehydrogenase (acetoacetyl-CoA) | (S)-3-Hydroxybutanoyl-CoA + Nicotinamide adenine dinucleotide → Acetoacetyl-CoA + H+ + Nicotinamide adenine dinucleotide - reduced | cytosol | 1.1.1.35 | k141_113_76 or k141_201_17 or k141_206_69 or k141_262_7 | -
3-ketoacyl-CoA thiolase | Acetoacetyl-CoA + Coenzyme A → 2 Acetyl-CoA | cytosol | 2.3.1.9 | k141_113_75 or k141_129_125 or k141_201_16 | -
3-hydroxyacyl-CoA dehydrogenase (3-oxooctadecanoyl-CoA), peroxisomal | 3-Oxooctadecanoyl-CoA + H+ + Nicotinamide adenine dinucleotide - reduced ⇌ (S)-3-Hydroxyoctadecanoyl-CoA + Nicotinamide adenine dinucleotide | cytosol | 1.1.1.35 | k141_113_76 or k141_201_17 or k141_262_7 | -
3-hydroxyacyl-CoA dehydrogenase (3-oxooctadecanoyl-CoA) | (S)-3-Hydroxyoctadecanoyl-CoA + Nicotinamide adenine dinucleotide → 3-Oxooctadecanoyl-CoA + H+ + Nicotinamide adenine dinucleotide - reduced | cytosol | 1.1.1.35 | k141_113_76 or k141_201_17 or k141_262_9 | -